EMBL GEMs Campylobacter gracilis ATCC 33236: Purine and Pyrimidine Biosynthesis
Organism: Campylobacter gracilis ATCC 33236
20 reactions and 18 genes.
The model file names no subsystems; reactions are grouped by the subsystem or pathway that their identifiers have in BiGG, VMH, KEGG or MetaCyc, so a group may be only a fragment of its pathway.

1. Adenylosuccinate synthase (ADSS), EC 6.3.4.4
   L-Aspartate + GTP + IMP -> N6-(1,2-Dicarboxyethyl)-AMP + GDP + 2 H+ + Phosphate  (cytosol)
   Genes: WP_005869686.1

2. Adenylsuccinate lyase (ADSL1r), EC 4.3.2.2
   N6-(1,2-Dicarboxyethyl)-AMP <-> AMP + Fumarate  (cytosol)
   Genes: WP_005873056.1

3. Adenylosuccinate lyase (ADSL2r), EC 4.3.2.2
   (S)-2-[5-Amino-1-(5-phospho-D-ribosyl)imidazole-4-carboxamido]succinate <-> 5-Amino-1-(5-Phospho-D-ribosyl)imidazole-4-carboxamide + Fumarate  (cytosol)
   Genes: WP_005873056.1

4. Phosphoribosylaminoimidazolecarboxamide formyltransferase (AICART), EC 2.1.2.3
   10-Formyltetrahydrofolate + 5-Amino-1-(5-Phospho-D-ribosyl)imidazole-4-carboxamide <-> 5-Formamido-1-(5-phospho-D-ribosyl)imidazole-4-carboxamide + 5,6,7,8-Tetrahydrofolate  (cytosol)
   Genes: WP_005873198.1

5. IMP cyclohydrolase (IMPC), EC 3.5.4.10
   H2O + IMP <-> 5-Formamido-1-(5-phospho-D-ribosyl)imidazole-4-carboxamide  (cytosol)
   Genes: WP_005873198.1

6. Phosphoribosylglycinamide formyltransferase (GARFT), EC 2.1.2.2
   10-Formyltetrahydrofolate + N1-(5-Phospho-D-ribosyl)glycinamide <-> N2-Formyl-N1-(5-phospho-D-ribosyl)glycinamide + H+ + 5,6,7,8-Tetrahydrofolate  (cytosol)
   Genes: WP_005871586.1

7. Phosphoribosylformylglycinamidine synthase (PRFGS), EC 6.3.5.3
   ATP + N2-Formyl-N1-(5-phospho-D-ribosyl)glycinamide + L-Glutamine + H2O -> ADP + 2-(Formamido)-N1-(5-phospho-D-ribosyl)acetamidine + L-Glutamate + H+ + Phosphate  (cytosol)
   Genes: WP_005869080.1 or WP_005873207.1

8. Phosphoribosylaminoimidazole synthase (PRAIS), EC 6.3.3.1
   ATP + 2-(Formamido)-N1-(5-phospho-D-ribosyl)acetamidine -> ADP + 5-amino-1-(5-phospho-D-ribosyl)imidazole + 2 H+ + Phosphate  (cytosol)
   Genes: WP_005869028.1 or WP_005871539.1

9. Phosphoribosylaminoimidazole carboxylase (AIRC2), EC 6.3.4.18
   5-amino-1-(5-phospho-D-ribosyl)imidazole + ATP + Bicarbonate -> 5-phosphoribosyl-5-carboxyaminoimidazole + ADP + H+ + Phosphate  (cytosol)
   Genes: WP_005870827.1

10. Phosphoribosylaminoimidazole carboxylase (mutase rxn) (AIRC3), EC 5.4.99.18
   5-amino-1-(5-phospho-D-ribosyl)imidazole-4-carboxylate <-> 5-phosphoribosyl-5-carboxyaminoimidazole  (cytosol)
   Genes: WP_005870827.1

11. Aspartate carbamoyltransferase (ASPCT), EC 2.1.3.2
   L-Aspartate + Carbamoyl phosphate -> N-Carbamoyl-L-aspartate + H+ + Phosphate  (cytosol)
   Genes: WP_005872349.1

12. Dihydroorotase (DHORTS), EC 3.5.2.3
   (S)-Dihydroorotate + H2O <-> N-Carbamoyl-L-aspartate + H+  (cytosol)
   Genes: WP_050346309.1

13. IMP dehydrogenase (IMPD), EC 1.1.1.205
   H2O + IMP + NAD+ -> H+ + NADH + Xanthosine 5'-phosphate  (cytosol)
   Genes: WP_005872359.1

14. GMP synthase (GMPS), EC 6.3.5.2
   ATP + Ammonium + Xanthosine 5'-phosphate -> AMP + GMP + 2 H+ + Diphosphate  (cytosol)
   Genes: WP_005870828.1

15. GMP synthase (GMPS2), EC 6.3.5.2
   ATP + L-Glutamine + H2O + Xanthosine 5'-phosphate -> AMP + L-Glutamate + GMP + 2 H+ + Diphosphate  (cytosol)
   Genes: WP_005869498.1 or WP_005870828.1

16. Orotidine-5'-phosphate decarboxylase (OMPDC), EC 4.1.1.23
   H+ + Orotidine 5'-phosphate -> CO2 + UMP  (cytosol)
   Genes: WP_005871375.1

17. Orotate phosphoribosyltransferase (ORPT), EC 2.4.2.10
   Orotidine 5'-phosphate + Diphosphate <-> Orotate + 5-Phospho-alpha-D-ribose 1-diphosphate  (cytosol)
   Genes: WP_005870932.1

18. Glutamine phosphoribosyldiphosphate amidotransferase (GLUPRT), EC 2.4.2.14
   L-Glutamine + H2O + 5-Phospho-alpha-D-ribose 1-diphosphate -> L-Glutamate + Diphosphate + 5-Phospho-beta-D-ribosylamine  (cytosol)
   Genes: WP_005869832.1

19. Phosphoribosylglycinamide synthase (PRAGSr), EC 6.3.4.13
   ATP + Glycine + 5-Phospho-beta-D-ribosylamine <-> ADP + N1-(5-Phospho-D-ribosyl)glycinamide + H+ + Phosphate  (cytosol)
   Genes: WP_005871539.1

20. Phosphoribosylaminoimidazolesuccinocarboxamide synthase (PRASCSi), EC 6.3.2.6
   5-amino-1-(5-phospho-D-ribosyl)imidazole-4-carboxylate + L-Aspartate + ATP -> (S)-2-[5-Amino-1-(5-phospho-D-ribosyl)imidazole-4-carboxamido]succinate + ADP + H+ + Phosphate  (cytosol)
   Genes: WP_005869082.1